# Glycine, serine and threonine metabolism - Lactobacillus acidophilus FSI4
KEGG pathway laf00260
Organism: Lactobacillus acidophilus FSI4 (Prokaryotes > Bacteria > Bacilli > Lactobacillus)
Projected from a reference pathway through KEGG orthologs, so not all of it need apply to this organism.
Class: Metabolism > Amino acid metabolism

[Threonine biosynthesis, aspartate => homoserine => threonine (module M00018, complete in this genome)]
1) L-Aspartate => 4-Phospho-L-aspartate. ATP + L-Aspartate <=> ADP + 4-Phospho-L-aspartate (R00480, EC 2.7.2.4). Catalysed by aspartate kinase: SD55_0872.
2) 4-Phospho-L-aspartate => L-Aspartate 4-semialdehyde. L-Aspartate 4-semialdehyde + Orthophosphate + NADP+ <=> 4-Phospho-L-aspartate + NADPH + H+ (R02291, EC 1.2.1.11). Catalysed by aspartate-semialdehyde dehydrogenase: SD55_0879.
3) L-Aspartate 4-semialdehyde <=> L-Homoserine. L-Homoserine + NAD+ <=> L-Aspartate 4-semialdehyde + NADH + H+ (R01773, EC 1.1.1.3). Catalysed by homoserine dehydrogenase: SD55_1211. Alternatively: L-Homoserine + NADP+ <=> L-Aspartate 4-semialdehyde + NADPH + H+ (R01775, EC 1.1.1.3). Catalysed by homoserine dehydrogenase: SD55_1211.
4) L-Homoserine => O-Phospho-L-homoserine. ATP + L-Homoserine <=> ADP + O-Phospho-L-homoserine (R01771, EC 2.7.1.39). Catalysed by homoserine kinase: thrB (SD55_1210).
5) O-Phospho-L-homoserine => L-Threonine. O-Phospho-L-homoserine + H2O <=> L-Threonine + Orthophosphate (R01466, EC 4.2.3.1). Catalysed by threonine synthase: thrC (SD55_1212).

[Further reactions]
* Glycine <=> L-Serine. 5,10-Methylenetetrahydrofolate + Glycine + H2O <=> Tetrahydrofolate + L-Serine (R00945, EC 2.1.2.1). Catalysed by glycine hydroxymethyltransferase: glyA (SD55_0252).
* L-Serine => Pyruvate. L-Serine <=> Pyruvate + Ammonia (R00220, EC 4.3.1.17). Catalysed by L-serine dehydratase: sdhB (SD55_1380), sdhA (SD55_1381).
* D-Glycerate => 2-Phospho-D-glycerate. D-Glycerate + ATP <=> 2-Phospho-D-glycerate + ADP (R08572, EC 2.7.1.165). Catalysed by glycerate 2-kinase: SD55_0742.

[Modules complete in this genome]
* Threonine biosynthesis, aspartate => homoserine => threonine (M00018)
